Cysteine and methionine metabolism in an organism or community that the file does not name
Subsystem of Oleispira_sp_MAG_04_testmultiplegenomes (TheMEMOLab/SalmonMicrobialGenomeAtlas_SMGA), a genome-scale metabolic model of an organism or community that the file does not name. It holds 15 reactions and 14 genes.
The model file names no subsystems; reactions are grouped by the subsystem or pathway that their identifiers have in BiGG, VMH, KEGG or MetaCyc, so a group may be only a fragment of its pathway.

1. acetyl CoA L serine O acetyltransferase (R_rxn00423), EC 2.3.1.30
   Acetyl-CoA + L-Serine -> Coenzyme A + O-Acetyl-L-serine  (cytosol)
   Genes: Oleispira_sp._MAG_04__testmultiplegenomes.RAST.CDS.3337

2. O3 acetyl L serine hydrogen sulfide 2 amino 2 carboxyethyltransferase (R_rxn00649), EC 2.5.1.47, 2.5.1.65
   O-Acetyl-L-serine + Hydrogen sulfide -> Acetate + L-Cysteine  (cytosol)
   Genes: Oleispira_sp._MAG_04__testmultiplegenomes.RAST.CDS.3355 or Oleispira_sp._MAG_04__testmultiplegenomes.RAST.CDS.2735

3. O3 Acetyl L serine acetate lyase adding hydrogen sulfide (R_rxn02246), EC 2.5.1.47, 2.5.1.48
   O-Acetyl-L-serine + Thiosulfate <-> H+ + Acetate + S-Sulfo-L-cysteine  (cytosol)
   Genes: Oleispira_sp._MAG_04__testmultiplegenomes.RAST.CDS.3355

4. L Cysteine 2 oxoglutarate aminotransferase (R_rxn00647), EC 2.6.1.1, 2.6.1.3
   2-Oxoglutarate + L-Cysteine <-> L-Glutamate + Mercaptopyruvate  (cytosol)
   Genes: Oleispira_sp._MAG_04__testmultiplegenomes.RAST.CDS.3677 or Oleispira_sp._MAG_04__testmultiplegenomes.RAST.CDS.917

5. O Succinyl L homoserine succinate lyase adding cysteine (R_rxn15395), EC 2.5.1.48, 4.2.99.9
   L-Cysteine + O-Succinyl-L-homoserine <-> H+ + Succinate + L-Cystathionine  (cytosol)
   Genes: Oleispira_sp._MAG_04__testmultiplegenomes.RAST.CDS.3277 or Oleispira_sp._MAG_04__testmultiplegenomes.RAST.CDS.3910

6. Acetyl CoA L homoserine O acetyltransferase (R_rxn01303), EC 2.3.1.31
   Acetyl-CoA + L-Homoserine -> Coenzyme A + O Acetyl L homoserine  (cytosol)
   Genes: Oleispira_sp._MAG_04__testmultiplegenomes.RAST.CDS.3162

7. O acetyl L homoserine hydrogen sulfide S 3 amino 3 carboxypropyltransferase (R_rxn00952), EC 2.5.1.49, 4.2.99.10
   Hydrogen sulfide + O Acetyl L homoserine -> L-Homocysteine + Acetate  (cytosol)
   Genes: Oleispira_sp._MAG_04__testmultiplegenomes.RAST.CDS.3277 or Oleispira_sp._MAG_04__testmultiplegenomes.RAST.CDS.3910

8. S Adenosyl L homocysteine hydrolase (R_rxn00141), EC 3.3.1.1
   H2O + S-Adenosyl-L-homocysteine <-> Adenosine + L-Homocysteine  (cytosol)
   Genes: Oleispira_sp._MAG_04__testmultiplegenomes.RAST.CDS.3129

9. S Adenosyl L methionine L homocysteine S methyltransferase (R_rxn00452), EC 2.1.1.10
   S-Adenosyl-L-methionine + L-Homocysteine -> H+ + L-Methionine + S-Adenosyl-L-homocysteine  (cytosol)
   Genes: Oleispira_sp._MAG_04__testmultiplegenomes.RAST.CDS.131

10. ATP L methionine S adenosyltransferase (R_rxn00126), EC 2.5.1.6
   ATP + H2O + L-Methionine -> H+ + Phosphate + Diphosphate + S-Adenosyl-L-methionine  (cytosol)
   Genes: Oleispira_sp._MAG_04__testmultiplegenomes.RAST.CDS.3127

11. 5 Methyltetrahydrofolate L homocysteine S methyltransferase (R_rxn00693), EC 2.1.1.13
   L-Homocysteine + 5-Methyltetrahydrofolate <-> L-Methionine + 5,6,7,8-Tetrahydrofolate  (cytosol)
   Genes: Oleispira_sp._MAG_04__testmultiplegenomes.RAST.CDS.3809

12. L methionine oxidized thioredoxin S oxidoreductase (R_rxn06077), EC 1.8.4.13, 1.8.4.14
   H2O + L-Methionine + Oxidized thioredoxin <-> Reduced thioredoxin + L-Methionine Sulfoxide  (cytosol)
   Genes: Oleispira_sp._MAG_04__testmultiplegenomes.RAST.CDS.1733

13. O acetyl L homoserine acetate lyase L homocysteine forming (R_rxn06078)
   O Acetyl L homoserine + Thiosulfate + Reduced thioredoxin -> H+ + L-Homocysteine + Acetate + Sulfite + Oxidized thioredoxin  (cytosol)
   Genes: Oleispira_sp._MAG_04__testmultiplegenomes.RAST.CDS.3910 or Oleispira_sp._MAG_04__testmultiplegenomes.RAST.CDS.3277

14. S adenosylmethioninamine putrescine 3 aminopropyltransferase (R_rxn01406), EC 2.5.1.16
   Putrescine + S-Adenosylmethioninamine -> H+ + 5-Methylthioadenosine + Spermidine  (cytosol)
   Genes: Oleispira_sp._MAG_04__testmultiplegenomes.RAST.CDS.3760

15. O4 succinyl L homoserine hydrogen sulfide S 3 amino 3 carboxypropyltransferase (R_rxn05957), EC 2.5.1.-, 2.5.1.48
   Hydrogen sulfide + O-Succinyl-L-homoserine -> L-Homocysteine + Succinate  (cytosol)
   Genes: Oleispira_sp._MAG_04__testmultiplegenomes.RAST.CDS.3277 or Oleispira_sp._MAG_04__testmultiplegenomes.RAST.CDS.3910